Cysteine and methionine metabolism in an organism or community that the file does not name
Subsystem of Model Exported from COBRA Toolbox (emilpaulitz/PCM), a genome-scale metabolic model of an organism or community that the file does not name. It holds 43 reactions and 15 genes.

1. ATP:L-aspartate 4-phosphotransferase (R00480_EXP_1), EC 2.7.2.4
   Adenosine 5-triphosphate + Aspartate + 42.631 prot_G00725 → Adenosine 5-diphosphate + Aspartyl-4-phosphate  (chloroplast)
   Genes: ATYo_0_3G11090

2. L-Aspartate-4-semialdehyde:NADP+ oxidoreductase (phosphorylating) (reversible) (R02291_REV), EC 1.2.1.11
   NADPH + H+, proton + Aspartyl-4-phosphate + 0.447846 prot_standard → NADP+ + Orthophosphate + Aspartate 4-semialdehyde  (chloroplast)

3. L-Homoserine:NAD+ oxidoreductase (reversible) (R01773_REV), EC 1.1.1.3
   NADH + H+, proton + Aspartate 4-semialdehyde + 0.157353 prot_G00997 → Homoserine + NAD+  (chloroplast)
   Genes: ATYo_0_4G27170

4. H-Ser kinase (HSerK_h), EC 2.7.1.39
   Adenosine 5-triphosphate + Homoserine + 0.216762 prot_G00506 → Adenosine 5-diphosphate + H+, proton + O-Phosphohomoserine  (chloroplast)
   Genes: ATYo_0_2G17180

5. L-Cysteine:2-oxoglutarate aminotransferase (R00895_EXP_1), EC 2.6.1.1
   alpha-Ketoglutarate, 2-Oxoglutarate + H+, proton + Cysteine + 0.0205236 prot_G00526 → Glutamate + Mercaptopyruvate  (chloroplast)
   Genes: ATYo_0_2G21800

6. L-Cysteine:2-oxoglutarate aminotransferase (reversible) (R00895_REV_EXP_1), EC 2.6.1.1
   Glutamate + Mercaptopyruvate + 0.0205236 prot_G00526 → alpha-Ketoglutarate, 2-Oxoglutarate + H+, proton + Cysteine  (chloroplast)
   Genes: ATYo_0_2G21800

7. L-Cysteine:2-oxoglutarate aminotransferase (R00895_EXP_2), EC 2.6.1.1
   alpha-Ketoglutarate, 2-Oxoglutarate + H+, proton + Cysteine + 0.0206248 prot_G01093 → Glutamate + Mercaptopyruvate  (chloroplast)
   Genes: ATYo_0_4G39360

8. L-Cysteine:2-oxoglutarate aminotransferase (reversible) (R00895_REV_EXP_2), EC 2.6.1.1
   Glutamate + Mercaptopyruvate + 0.0206248 prot_G01093 → alpha-Ketoglutarate, 2-Oxoglutarate + H+, proton + Cysteine  (chloroplast)
   Genes: ATYo_0_4G39360

9. 3-Phosphoserine:2-oxoglutarate aminotransferase (R04173_EXP_1), EC 2.6.1.52
   alpha-Ketoglutarate, 2-Oxoglutarate + O-Phosphoserine + 0.748182 prot_G00466 → Glutamate + 3-Phosphohydroxypyruvate  (chloroplast)
   Genes: ATYo_0_2G17500

10. 3-Phosphoserine:2-oxoglutarate aminotransferase (reversible) (R04173_REV_EXP_1), EC 2.6.1.52
   Glutamate + 3-Phosphohydroxypyruvate + 0.748182 prot_G00466 → alpha-Ketoglutarate, 2-Oxoglutarate + O-Phosphoserine  (chloroplast)
   Genes: ATYo_0_2G17500

11. 3-Phosphoserine:2-oxoglutarate aminotransferase (R04173_EXP_2), EC 2.6.1.52
   alpha-Ketoglutarate, 2-Oxoglutarate + O-Phosphoserine + 0.757377 prot_G01132 → Glutamate + 3-Phosphohydroxypyruvate  (chloroplast)
   Genes: ATYo_0_4G43080

12. 3-Phosphoserine:2-oxoglutarate aminotransferase (reversible) (R04173_REV_EXP_2), EC 2.6.1.52
   Glutamate + 3-Phosphohydroxypyruvate + 0.757377 prot_G01132 → alpha-Ketoglutarate, 2-Oxoglutarate + O-Phosphoserine  (chloroplast)
   Genes: ATYo_0_4G43080

13. O-phospho-L-serine:hydrogen-sulfide 2-amino-2-carboxyethyltransferase (R07274), EC 2.5.1.47
   H+, proton + O-Phosphoserine + Hydrosulfide + 0.0581953 prot_G00550 → Orthophosphate + Cysteine  (chloroplast)
   Genes: ATYo_0_2G42170

14. CTH synthase (CTHS_h), EC 2.5.1.48
   Cysteine + O-Phosphohomoserine + 0.114183 prot_G00714 → Orthophosphate + Cystathionine  (chloroplast)
   Genes: ATYo_0_3G10130

15. L-serine hydro-lyase (adding homocysteine; L-cystathionine-forming) (reversible) (R01290_REV), EC 4.2.1.22
   H2O, water + Cystathionine + 0.447846 prot_standard → Homocysteine + Serine  (chloroplast)
   Note: Evidence and GPR from Uniprot or BRENDA

16. L-serine hydro-lyase (adding homocysteine; L-cystathionine-forming) (R01290), EC 4.2.1.22
   Homocysteine + Serine + 0.447846 prot_standard → H2O, water + Cystathionine  (chloroplast)
   Note: Evidence and GPR from Uniprot or BRENDA

17. ATP:L-methionine S-adenosyltransferase (R00177), EC 2.5.1.6
   H2O, water + Adenosine 5-triphosphate + L-Methionine + 0.447846 prot_standard → Orthophosphate + Diphosphate, Pyrophosphate + S-Adenosylmethionine  (chloroplast)
   Note: Evidence and GPR from Uniprot or BRENDA

18. S-adenosyl-L-homocysteine hydrolase (R00192), EC 3.13.2.1
   H2O, water + Adenosylhomocysteine + 0.447846 prot_standard → Adenosine + Homocysteine  (chloroplast)
   Note: Evidence and GPR from Uniprot or BRENDA

19. 5-Methyltetrahydropteroyltri-L-glutamate:L-homocysteine S-methyltransferase (R04405), EC 2.1.1.14
   5-Methyltetrahydropteroyltri-L-glutamate + Homocysteine + 35.1352 prot_G01358 → L-Methionine + Tetrahydropteroyltri-L-glutamate  (chloroplast)
   Genes: ATYo_0_5G28440

20. O-succinyl-L-homoserine succinate-lyase (deaminating; 2-oxobutanoate-forming) (R00999), EC 2.5.1.48
   H2O, water + O-Succinyl-L-homoserine + 0.447846 prot_standard → Succinate + 2-Oxobutanoate + Ammonia  (chloroplast)
   Note: Imported from aragem model, gpr from Uniprot

21. O-succinyl-L-homoserine succinate-lyase (adding cysteine) (reversible) (R03260_REV), EC 2.5.1.48
   Succinate + Cystathionine + 0.447846 prot_standard → Cysteine + O-Succinyl-L-homoserine  (chloroplast)
   Note: Imported from aragem model, gpr from Uniprot

22. cysteine racemase (R00903), EC 5.1.1.10
   Cysteine + 0.447846 prot_standard → D-Cysteine  (chloroplast)
   Note: Evidence and GPR from Uniprot or BRENDA

23. D-cysteine sulfide-lyase (deaminating; pyruvate-forming) (R01874), EC 4.4.1.15
   H2O, water + D-Cysteine + 0.447846 prot_standard → Pyruvate + H+, proton + Hydrosulfide + Ammonia  (chloroplast)
   Note: Imported from aragem model, gpr from Uniprot

24. O4-succinyl-L-homoserine:hydrogen sulfide S-(3-amino-3-carboxypropyl)transferase; (R01288), EC 2.5.1.48
   H+, proton + O-Succinyl-L-homoserine + Hydrosulfide + 0.447846 prot_standard → Succinate + Homocysteine  (chloroplast)
   Note: Imported from aragem model, gpr from Uniprot

25. 3-Phospho-D-glycerate:NAD+ 2-oxidoreductase (reversible) (R01513_REV_EXP_1), EC 1.1.1.95
   NADH + H+, proton + 3-Phosphohydroxypyruvate + 0.00622726 prot_G00206 → 3-Phosphoglycerate + NAD+  (chloroplast)
   Genes: ATYo_0_1G26710

26. 3-Phospho-D-glycerate:NAD+ 2-oxidoreductase (R01513_EXP_1), EC 1.1.1.95
   3-Phosphoglycerate + NAD+ + 0.103971 prot_G00206 → NADH + H+, proton + 3-Phosphohydroxypyruvate  (chloroplast)
   Genes: ATYo_0_1G26710

27. 3-Phospho-D-glycerate:NAD+ 2-oxidoreductase (reversible) (R01513_REV_EXP_2), EC 1.1.1.95
   NADH + H+, proton + 3-Phosphohydroxypyruvate + 0.00581336 prot_G00677 → 3-Phosphoglycerate + NAD+  (chloroplast)
   Genes: ATYo_0_3G28640

28. 3-Phospho-D-glycerate:NAD+ 2-oxidoreductase (R01513_EXP_2), EC 1.1.1.95
   3-Phosphoglycerate + NAD+ + 0.0970602 prot_G00677 → NADH + H+, proton + 3-Phosphohydroxypyruvate  (chloroplast)
   Genes: ATYo_0_3G28640

29. 3-Phospho-D-glycerate:NAD+ 2-oxidoreductase (reversible) (R01513_REV_EXP_3), EC 1.1.1.95
   NADH + H+, proton + 3-Phosphohydroxypyruvate + 0.00591697 prot_G01165 → 3-Phosphoglycerate + NAD+  (chloroplast)
   Genes: ATYo_0_4G41670

30. 3-Phospho-D-glycerate:NAD+ 2-oxidoreductase (R01513_EXP_3), EC 1.1.1.95
   3-Phosphoglycerate + NAD+ + 0.0987901 prot_G01165 → NADH + H+, proton + 3-Phosphohydroxypyruvate  (chloroplast)
   Genes: ATYo_0_4G41670

31. L-homoserine:NADP+ oxidoreductase (reversible) (R01775_REV), EC 1.1.1.3
   NADPH + H+, proton + Aspartate 4-semialdehyde + 0.157353 prot_G00997 → NADP+ + Homoserine  (chloroplast)
   Genes: ATYo_0_4G27170

32. L-Homoserine:NAD+ oxidoreductase (R01773), EC 1.1.1.3
   Homoserine + NAD+ + 0.157353 prot_G00997 → NADH + H+, proton + Aspartate 4-semialdehyde  (chloroplast)
   Genes: ATYo_0_4G27170

33. succinyl-CoA:L-homoserine O-succinyltransferase (R01777), EC 2.3.1.46
   H+, proton + Succinyl-CoA + Homoserine + 0.447846 prot_standard → O-Succinyl-L-homoserine + CoA  (chloroplast)

34. succinyl-CoA:L-homoserine O-succinyltransferase (reversible) (R01777_REV), EC 2.3.1.46
   O-Succinyl-L-homoserine + CoA + 0.447846 prot_standard → H+, proton + Succinyl-CoA + Homoserine  (chloroplast)

35. L-homoserine:NADP+ oxidoreductase (R01775), EC 1.1.1.3
   NADP+ + Homoserine + 0.157353 prot_G00997 → NADPH + H+, proton + Aspartate 4-semialdehyde  (chloroplast)
   Genes: ATYo_0_4G27170

36. L-Aspartate-4-semialdehyde:NADP+ oxidoreductase (phosphorylating) (R02291), EC 1.2.1.11
   NADP+ + Orthophosphate + Aspartate 4-semialdehyde + 0.447846 prot_standard → NADPH + H+, proton + Aspartyl-4-phosphate  (chloroplast)

37. O-succinyl-L-homoserine succinate-lyase (adding cysteine) (R03260), EC 2.5.1.48
   Cysteine + O-Succinyl-L-homoserine + 0.447846 prot_standard → Succinate + Cystathionine  (chloroplast)
   Note: Imported from aragem model, gpr from Uniprot

38. O3-acetyl-L-serine:hydrogen-sulfide 2-amino-2-carboxyethyltransferase; (R00897), EC 2.5.1.47
   O-Acetyl-L-serine + Hydrosulfide + 0.0413889 prot_G00550 → Acetate + Cysteine  (chloroplast)
   Genes: ATYo_0_2G42170

39. L-serine hydro-lyase (R00590), EC 4.3.1.17
   Serine + 0.447846 prot_standard → H2O, water + Dehydroalanine  (chloroplast)
   Note: Evidence and GPR from Uniprot or BRENDA

40. 3-mercaptopyruvate:sulfide sulfurtransferase (R03105), EC 2.8.1.2
   Thioredoxin + Mercaptopyruvate + 0.447846 prot_standard → Pyruvate + 2 H+, proton + Thioredoxin disulfide + Hydrosulfide  (chloroplast)
   Note: Evidence and GPR from Uniprot or BRENDA

41. ATP:L-aspartate 4-phosphotransferase (R00480_EXP_2), EC 2.7.2.4
   Adenosine 5-triphosphate + Aspartate + 69.8473 prot_G00997 → Adenosine 5-diphosphate + Aspartyl-4-phosphate  (chloroplast)
   Genes: ATYo_0_4G27170

42. ATP:L-aspartate 4-phosphotransferase (R00480_EXP_3), EC 2.7.2.4
   Adenosine 5-triphosphate + Aspartate + 43.3834 prot_G01387 → Adenosine 5-diphosphate + Aspartyl-4-phosphate  (chloroplast)
   Genes: ATYo_0_5G21060

43. O-acetyl-L-serine:thiosulfate 2-amino-2-carboxyethyltransferase (R03132), EC 2.5.1.144
   Thiosulfate + O-Acetyl-L-serine + 1.8657 prot_O22682 → Acetate + H+, proton + S-Sulfo-L-cysteine  (chloroplast)
   Genes: At3g03630
   Note: Imported from aragem model, gpr from Uniprot

Genes: ATYo_0_3G10130, ATYo_0_2G17180, ATYo_0_3G11090, ATYo_0_4G27170, ATYo_0_5G21060, ATYo_0_2G21800, ATYo_0_4G39360, ATYo_0_2G42170, ATYo_0_1G26710, ATYo_0_3G28640, ATYo_0_4G41670, At3g03630, ATYo_0_2G17500, ATYo_0_4G43080, ATYo_0_5G28440